One subsystem of AGORA2 Blautia torques ERR1022291, a genome-scale metabolic model of Blautia torques ERR1022291, version 2.01: 11 reactions and 14 genes.

1. D-Fructose 1-Phosphate D-Glyceraldehyde-3-Phosphate-Lyase, EC 4.1.2.13
   D-Fructose 1-phosphate ⇌ Dihydroxyacetone phosphate + D-Glyceraldehyde  (cytosol)
   Genes: ERR1022291.contigs.RAST.CDS.483
   Rhea 30854; KEGG R02568; MetaNetX MNXR99460

2. Rhamnulose-1-phosphate aldolase, EC 4.1.2.19
   L-Rhamnulose 1-phosphate ⇌ Dihydroxyacetone phosphate + (S)-lactaldehyde  (cytosol)
   Genes: ERR1022291.contigs.RAST.CDS.182
   MetaNetX MNXR84117

3. L-fucose isomerase, EC 5.3.1.25
   L-fucose ⇌ L-fuculose  (cytosol)
   Genes: ERR1022291.contigs.RAST.CDS.1400
   MetaNetX MNXR2192

4. L-fuculokinase, EC 2.7.1.51
   ATP + L-fuculose → ADP + L-Fuculose 1-phosphate + H+  (cytosol)
   Genes: ERR1022291.contigs.RAST.CDS.1399
   MetaNetX MNXR2193

5. Hexokinase (D-Mannose:ATP), EC 2.7.1.1, 2.7.1.7
   ATP + D-Mannose → ADP + H+ + D-Mannose 6-phosphate  (cytosol)
   Rhea 11031; KEGG R01326; MetaNetX MNXR95795

6. Mannose-6-Phosphate Isomerase, EC 5.3.1.8
   D-Mannose 6-phosphate ⇌ D-Fructose 6-phosphate  (cytosol)
   Genes: ERR1022291.contigs.RAST.CDS.635
   KEGG R01819; MetaNetX MNXR101382

7. Phosphomannomutase, EC 5.4.2.8
   D-Mannose 1-phosphate ⇌ D-Mannose 6-phosphate  (cytosol)
   Genes: ERR1022291.contigs.RAST.CDS.959
   Rhea 11143; KEGG R01818; MetaNetX MNXR101729

8. Hexokinase (D-Fructose:ATP), EC 2.7.1.1, 2.7.1.4
   ATP + D-Fructose → ADP + D-Fructose 6-phosphate + H+  (cytosol)
   Genes: ERR1022291.contigs.RAST.CDS.391 or ERR1022291.contigs.RAST.CDS.1007
   KEGG R00867; MetaNetX MNXR100614

9. Alpha-galactosidase (EC 3.2.1.22)
   H2O + mannotriose (beta-1,4) ⇌ D-Galactose + Melibiose  (cytosol)
   Genes: ERR1022291.contigs.RAST.CDS.648 or ERR1022291.contigs.RAST.CDS.1039 or ERR1022291.contigs.RAST.CDS.2585
   MetaNetX MNXR79744

10. L-rhamnose isomerase, EC 5.3.1.14
   L-Rhamnose ⇌ L-Rhamnulose  (cytosol)
   Genes: ERR1022291.contigs.RAST.CDS.2006
   MetaNetX MNXR4630

11. rhamnulokinase, EC 2.7.1.5
   ATP + L-Rhamnulose → ADP + H+ + L-Rhamnulose 1-phosphate  (cytosol)
   Genes: ERR1022291.contigs.RAST.CDS.284 or ERR1022291.contigs.RAST.CDS.2007
   MetaNetX MNXR4631

Subsystem: Fructose and mannose metabolism